One subsystem of BT (mendessoares/MMinte), a genome-scale metabolic model of Bacteroides thetaiotaomicron VPI-5482: 9 reactions and 18 genes.
The model file names no subsystems; reactions are grouped by the subsystem or pathway that their identifiers have in BiGG, VMH, KEGG or MetaCyc, so a group may be only a fragment of its pathway.

1. acetate kinase, EC 2.7.2.1, 2.7.2.15
   Acetate + ATP C10H12N5O13P3 <=> Acetyl phosphate + ADP C10H12N5O10P2  (cytosol)
   Genes: BT_3693

2. phosphotransacetylase, EC 2.3.1.8
   Acetyl-CoA + Phosphate <=> Acetyl phosphate + CoA  (cytosol)
   Genes: BT_3692

3. acetyl-CoA synthetase, EC 6.2.1.1
   Acetate + ATP C10H12N5O13P3 + CoA => Acetyl-CoA + AMP C10H12N5O7P + Diphosphate  (cytosol)
   Genes: BT_2924

4. alcohol dehydrogenase (ethanol), EC 1.1.1.1, 1.1.1.71
   Ethanol + NAD+ <=> Acetaldehyde + H+ + NADH  (cytosol)
   Genes: BT_0535 or BT_4512

5. Lactaldehyde reductase (glycolaldehyde)
   Glycolaldehyde + H+ + NADH <=> 12ethd + NAD+  (cytosol)
   Genes: BT_3767

6. D-lactate dehydrogenase, EC 1.1.1.28
   lac-D + NAD+ <=> H+ + NADH + Pyruvate  (cytosol)
   Genes: BT_1575

7. pyruvate formate lyase, EC 2.3.1.54
   CoA + Pyruvate => Acetyl-CoA + Formate  (cytosol)
   Genes: (BT_1055 and BT_2955) or (BT_4738 and BT_1055) or (BT_2955 and BT_2956) or (BT_4737 and BT_4738)

8. Pyruvate-flavodoxin oxidoreductase, irreversible
   CoA + Oxidized ferredoxin + H+ + Pyruvate => Acetyl-CoA + CO2 + Reduced ferredoxin  (cytosol)
   Genes: BT_1747

9. oxaloacetate decarboxylase, EC 1.1.1.38, 1.1.1.40, 4.1.1.3
   H+ + Oxaloacetate => CO2 + Pyruvate  (cytosol)
   Genes: (BT_1696 and BT_1697 and BT_1698) or BT_1689 or BT_4415

Subsystem: Pyruvate metabolism